AGORA2 Salmonella enterica subsp enterica serovar Enteritidis str 2010 1237: genome-scale metabolic model of Salmonella enterica subsp enterica serovar Enteritidis str 2010 1237 (version 2.01)
AGORA2 reconstructs the metabolism of human-associated microbes: drafts from KBase/ModelSEED refined with the DEMETER pipeline (Heinken et al. 2023, PMID 36658342).

The model has 1880 reactions, 1537 metabolites and 944 genes. Metabolites by compartment: cytosol 1161, extracellular space 188, periplasm 188.

Subsystems (reactions, genes):
- Transport, periplasmatic: 406, 0
- Exchange/demand reaction: 206, 102
- Glycerophospholipid metabolism: 189, 26
- Fatty acid synthesis: 127, 8
- Nucleotide interconversion: 75, 42
- Vitamin B12 metabolism: 36, 28
- Glycolysis/gluconeogenesis: 35, 36
- Cell wall biosynthesis: 35, 23
- Arginine and proline metabolism: 33, 32
- Valine, leucine, and isoleucine metabolism: 31, 33
- Reactions with no subsystem: 31, 17
- Lipopolysaccharide biosynthesis: 30, 23
- Pentose phosphate pathway: 28, 30
- Ubiquinone and other terpenoid-quinone biosynthesis: 24, 18
- Pyruvate metabolism: 23, 32
- Folate metabolism: 23, 18
- Pyrimidine synthesis: 23, 17
- Citric acid cycle: 22, 34
- Methionine and cysteine metabolism: 20, 22
- Starch and sucrose metabolism: 20, 13
- Fructose and mannose metabolism: 19, 20
- Peptide metabolism: 18, 7
- Glycine, serine, alanine, and threonine metabolism: 18, 24
- NAD metabolism: 18, 17
- Biotin metabolism: 17, 9
- Histidine metabolism: 17, 15
- Pentose and glucuronate interconversions: 16, 19
- Aminosugar metabolism: 16, 16
- Lysine metabolism: 15, 13
- Terpenoid backbone biosynthesis: 15, 9
- Tyrosine metabolism: 14, 17
- Vitamin B6 metabolism: 13, 13
- Purine catabolism: 13, 12
- Purine synthesis: 13, 12
- Thiamine metabolism: 13, 14
- Vitamin B2 metabolism: 13, 13
- Pyrimidine catabolism: 12, 8
- Propanoate metabolism: 11, 17
- Drug metabolism: 11, 2
- CoA synthesis: 11, 11
- Phenylalanine metabolism: 11, 21
- Glyoxylate and dicarboxylate metabolism: 11, 21
- Butanoate metabolism: 10, 10
- Fatty acid oxidation: 10, 7
- Alanine and aspartate metabolism: 10, 17
- Glutamate metabolism: 9, 13
- Tryptophan metabolism: 9, 12
- Heme synthesis: 9, 8
- Galactose metabolism: 9, 10
- Glutathione metabolism: 8, 12
- Urea cycle: 7, 10
- Ascorbate and aldarate metabolism: 6, 4
- Sulfur metabolism: 6, 8
- Unassigned: 6, 11
- Others: 5, 6
- Beta-alanine metabolism: 4, 3
- Nucleotide salvage pathway: 4, 4
- Cholesterol metabolism: 4, 3
- Tetrahydrobiopterin metabolism: 3, 2
- Plant polysaccharide degradation: 3, 1
- Inositol phosphate metabolism: 3, 1
- Nitrogen metabolism: 3, 2
- ROS detoxification: 3, 7
- Biosynthesis of siderophore group nonribosomal peptides: 2, 2
- Nucleotide sugar metabolism: 2, 5
- tRNA Charging: 2, 2
- Carbon fixation pathways in prokaryotes: 1, 2
- Phosphonate and phosphinate metabolism: 1, 1
- Aminobenzoate degradation: 1, 2
- Transport, extracellular: 1, 0
- Miscellaneous: 1, 1
- Squalene and cholesterol synthesis: 1, 1
- Aminophosphonate metabolism: 1, 1
- Oxidative phosphorylation: 1, 1
- Lipoate metabolism: 1, 2
- Selenoamino acid metabolism: 1, 1
- Naphthalene degradation: 1, 1